Model Exported from COBRA Toolbox (emilpaulitz/PCM): Valine, leucine and isoleucine biosynthesis
Organism: Arabidopsis thaliana
18 reactions and 25 genes.

- alpha-Ketoglutarate, 2-Oxoglutarate + L-Leucine <=> Glutamate + 4-Methyl-2-oxopentanoate in the chloroplast. L-Leucine:2-oxoglutarate aminotransferase (EC 2.6.1.42), encoded by GH714_016044 or lcl_JAAGAX010000013.1_prot_KAF2295642.1_3154 or lcl_JAAGAX010000018.1_prot_KAF2283812.1_1502.
- alpha-Ketoglutarate, 2-Oxoglutarate + L-Valine <=> Glutamate + 3-Methyl-2-oxobutanoate in the chloroplast. L-Valine:2-oxoglutarate aminotransferase (EC 2.6.1.42), encoded by GH714_016044 or lcl_JAAGAX010000013.1_prot_KAF2295642.1_3154 or lcl_JAAGAX010000018.1_prot_KAF2283812.1_1502.
- alpha-Ketoglutarate, 2-Oxoglutarate + H+, proton + L-Isoleucine <=> Glutamate + (S)-3-Methyl-2-oxopentanoic acid in the chloroplast. L-Isoleucine:2-oxoglutarate aminotransferase (EC 2.6.1.42), encoded by GH714_016044 or lcl_JAAGAX010000013.1_prot_KAF2295642.1_3154 or lcl_JAAGAX010000018.1_prot_KAF2283812.1_1502.
- H2O, water + [FA0705] CoA 2:0 [Acetyl coenzyme A] + 3-Methyl-2-oxobutanoate => Coenzyme A + H+, proton + alpha-Isopropylmalate in the chloroplast. acetyl-CoA:3-methyl-2-oxobutanoate C-acetyltransferase (thioester-hydrolysing, carboxymethyl-forming); (EC 2.3.3.13), encoded by GH714_008681 or lcl_JAAGAX010000002.1_prot_KAF2322213.1_251.
- 2 H+, proton + alpha-Isopropylmalate <=> H2O, water + 2-Isopropylmaleate in the chloroplast. 2-Isopropylmalate hydro-lyase (EC 4.2.1.33), encoded by (lcl_JAAGAX010000011.1_prot_KAF2299073.1_800 or lcl_JAAGAX010000011.1_prot_KAF2299076.1_671) and lcl_JAAGAX010000017.1_prot_KAF2285556.1_161.
- 2 H+, proton + (2R,3S)-3-Isopropylmalate <=> H2O, water + 2-Isopropylmaleate in the chloroplast. 3-Isopropylmalate hydro-lyase (EC 4.2.1.33), encoded by (lcl_JAAGAX010000011.1_prot_KAF2299073.1_800 or lcl_JAAGAX010000011.1_prot_KAF2299076.1_671) and lcl_JAAGAX010000017.1_prot_KAF2285556.1_161.
- (R)-2,3-dihydroxy-3-methylbutanoate <=> H2O, water + 3-Methyl-2-oxobutanoate in the chloroplast. (R)-2,3-Dihydroxy-3-methylbutanoate hydro-lyase (EC 4.2.1.9), no gene assigned.
- H2O, water + 2-Methylmaleate => D-erythro-3-Methylmalate in the chloroplast. 2-methylmaleate hydratase; (EC 4.2.1.35), encoded by GRMZM5G840002_T02.CDS or GRMZM2G370852_T03.CDS or GRMZM2G010044_T01.CDS or GRMZM2G370852_T01.CDS or GRMZM5G840002_T03.CDS or GRMZM5G840002_T01.CDS. Evidence and GPR from Uniprot or BRENDA
- Nicotinamide adenine dinucleotide - reduced + CO2, carbon dioxide + 2 H+, proton + 2-Oxobutanoate <=> Nicotinamide adenine dinucleotide + D-erythro-3-Methylmalate in the chloroplast. (2R,3S)-3-methylmalate:NAD+ oxidoreductase (EC 1.1.1.85), encoded by IMD1 [At5g14200] or IMD3 [At1g31180] or IMD2 [At1g80560].
- H2O, water + Pyruvate + [FA0705] CoA 2:0 [Acetyl coenzyme A] + H+, proton => Coenzyme A + (R)-2-Methylmalate in the chloroplast. rxn05109 (EC 2.3.3.21), encoded by unknown gene. Evidence and GPR from Uniprot or BRENDA
- (R)-2-Methylmalate => H2O, water + 2-Methylmaleate in the chloroplast. (R)-2-methylmalate hydro-lyase (2-methylmaleate-forming) (EC 4.2.1.35), encoded by GRMZM5G840002_T02.CDS or GRMZM2G010044_T03.CDS or GRMZM2G370852_T01.CDS or GRMZM2G010044_T02.CDS or GRMZM2G370852_T03.CDS or GRMZM2G010044_T01.CDS or GRMZM2G010044_T04.CDS or GRMZM5G840002_T03.CDS or GRMZM5G840002_T01.CDS. Evidence and GPR from Uniprot or BRENDA
- Nicotinamide adenine dinucleotide + H+, proton + (2R,3S)-3-Isopropylmalate => Nicotinamide adenine dinucleotide - reduced + (2S)-2-Isopropyl-3-oxosuccinate in the chloroplast. (2R,3S)-3-isopropylmalate:NAD+ oxidoreductase (EC 1.1.1.85), encoded by GH714_024383.
- (2S)-2-Isopropyl-3-oxosuccinate => CO2, carbon dioxide + H+, proton + 4-Methyl-2-oxopentanoate in the chloroplast. 2-Oxo-4-methyl-3-carboxypentanoate decarboxylation (EC 1.1.1.85), encoded by GH714_024383.
- Nicotinamide adenine dinucleotide phosphate + (R)-2,3-dihydroxy-3-methylbutanoate <=> Nicotinamide adenine dinucleotide phosphate - reduced + H+, proton + 3-Hydroxy-3-methyl-2-oxobutanoic acid in the chloroplast. (R)-2,3-Dihydroxy-3-methylbutanoate:NADP+ oxidoreductase (isomerizing) (EC 1.1.1.86), encoded by lcl_JAAGAX010000008.1_prot_KAF2305308.1_1766 or lcl_JAAGAX010000009.1_prot_KAF2303044.1_1521 or lcl_JAAGAX010000009.1_prot_KAF2303046.1_1650.
- Nicotinamide adenine dinucleotide phosphate + (R)-2,3-Dihydroxy-3-methylpentanoate <=> Nicotinamide adenine dinucleotide phosphate - reduced + H+, proton + (R)-3-Hydroxy-3-methyl-2-oxopentanoate in the chloroplast. (R)-2,3-Dihydroxy-3-methylpentanoate:NADP+ oxidoreductase (isomerizing) (EC 1.1.1.86), encoded by lcl_JAAGAX010000008.1_prot_KAF2305308.1_1766 or lcl_JAAGAX010000009.1_prot_KAF2303044.1_1521 or lcl_JAAGAX010000009.1_prot_KAF2303046.1_1650.
- Pyruvate + 2 H+, proton + 2-Oxobutanoate => CO2, carbon dioxide + (S)-2-Aceto-2-hydroxybutanoate in the chloroplast. pyruvate:2-oxobutanoate acetaldehydetransferase (decarboxylating) (EC 2.2.1.6), encoded by GH714_000627.
- (S)-2-Aceto-2-hydroxybutanoate <=> (R)-3-Hydroxy-3-methyl-2-oxopentanoate in the chloroplast. (S)-2-Aceto-2-hydroxybutanoate:NADP+ oxidoreductase (isomerizing) (EC 1.1.1.86), encoded by lcl_JAAGAX010000008.1_prot_KAF2305308.1_1766 or lcl_JAAGAX010000009.1_prot_KAF2303044.1_1521 or lcl_JAAGAX010000009.1_prot_KAF2303046.1_1650.
- (R)-2,3-Dihydroxy-3-methylpentanoate => H2O, water + (S)-3-Methyl-2-oxopentanoic acid in the chloroplast. (R)-2,3-Dihydroxy-3-methylpentanoate hydro-lyase (EC 4.2.1.9), no gene assigned.